One subsystem of The Consensus Genome-Scale Metabolic Model of Yeast (hongzhonglu/digital_cell_course), a genome-scale metabolic model of Saccharomyces cerevisiae S288C: 26 reactions and 2 genes.

1. 1D-myo-inositol 1-phosphate transport
   1D-myo-inositol 1-phosphate [endoplasmic reticulum] <-> 1D-myo-inositol 1-phosphate [cytoplasm]
   MetaNetX MNXR101573

2. ADP transport
   ADP [cytoplasm] <-> ADP [endoplasmic reticulum]
   MetaNetX MNXR95484

3. ATP transport
   ATP [cytoplasm] <-> ATP [endoplasmic reticulum]
   MetaNetX MNXR96140

4. CO2 transport
   carbon dioxide [cytoplasm] <-> carbon dioxide [endoplasmic reticulum]
   MetaNetX MNXR96810

5. coenzyme A transport
   coenzyme A [cytoplasm] <-> coenzyme A [endoplasmic reticulum]
   MetaNetX MNXR96815

6. dolichol phosphate transport
   dolichyl phosphate [cytoplasm] <-> dolichyl phosphate [endoplasmic reticulum]

7. ergosta-5,6,22,24,(28)-tetraen-3beta-ol transport
   ergosta-5,7,22,24(28)-tetraen-3beta-ol [cytoplasm] <-> ergosta-5,7,22,24(28)-tetraen-3beta-ol [endoplasmic reticulum]
   MetaNetX MNXR97951

8. ergosterol transport
   ergosterol [endoplasmic reticulum] <-> ergosterol [cytoplasm]
   MetaNetX MNXR97950

9. H+ diffusion
   H+ [cytoplasm] <-> H+ [endoplasmic reticulum]
   MetaNetX MNXR100765

10. hexacosanoyl-CoA transport
   hexacosanoyl-CoA [cytoplasm] <-> hexacosanoyl-CoA [endoplasmic reticulum]
   MetaNetX MNXR124347

11. mannan transport
   mannan [cytoplasm] <-> mannan [endoplasmic reticulum]
   MetaNetX MNXR101396

12. NADP(+) transport
   NADP(+) [cytoplasm] <-> NADP(+) [endoplasmic reticulum]
   MetaNetX MNXR101896

13. NADPH transport
   NADPH [cytoplasm] <-> NADPH [endoplasmic reticulum]
   MetaNetX MNXR101894

14. O2 transport
   oxygen [cytoplasm] <-> oxygen [endoplasmic reticulum]
   MetaNetX MNXR102090

15. palmitoyl-CoA transport
   palmitoyl-CoA [cytoplasm] <-> palmitoyl-CoA [endoplasmic reticulum]
   MetaNetX MNXR103046

16. squalene transport
   squalene [cytoplasm] <-> squalene [endoplasmic reticulum]
   MetaNetX MNXR104530

17. squalene-2,3-epoxide transport
   (S)-2,3-epoxysqualene [endoplasmic reticulum] <-> (S)-2,3-epoxysqualene [cytoplasm]
   MetaNetX MNXR104505

18. tetracosanoyl-CoA transport
   tetracosanoyl-CoA [cytoplasm] <-> tetracosanoyl-CoA [endoplasmic reticulum]
   MetaNetX MNXR137463

19. water diffusion
   H2O [cytoplasm] <-> H2O [endoplasmic reticulum]
   Genes: AQY2 [YLL052C] or AQY1 [YPR192W]
   MetaNetX MNXR98641

20. long-chain base transport
   long-chain base backbone [endoplasmic reticulum] -> long-chain base backbone [cytoplasm]
   Note: pseudo-reaction part of the SLIMEr formalism (PR #112); units in mg/gDWh

21. long-chain base phosphate transport
   long-chain base phosphate backbone [endoplasmic reticulum] -> long-chain base phosphate backbone [cytoplasm]
   Note: pseudo-reaction part of the SLIMEr formalism (PR #112); units in mg/gDWh

22. acetate transport
   acetate [cytoplasm] <-> acetate [endoplasmic reticulum]
   MetaNetX MNXR95431
   Note: added after Gapfilling (PR #185); rhea:27814; unknown transporter

23. O-phosphoethanolamine transport
   H+ [cytoplasm] + O-phosphoethanolamine [cytoplasm] <-> H+ [endoplasmic reticulum] + O-phosphoethanolamine [endoplasmic reticulum]
   MetaNetX MNXR135002
   Note: added after Gapfilling (PR #185); seed:rxn05716; unknown transporter

24. UMP transport
   UMP [cytoplasm] <-> UMP [endoplasmic reticulum]
   MetaNetX MNXR105127
   Note: added after Gapfilling (PR #185); rhea:27926; unknown transporter

25. glutathione transport
   glutathione [cytoplasm] <-> glutathione [endoplasmic reticulum]
   MetaNetX MNXR100449
   Note: added after Gapfilling (PR #185); seed:rxn08677; unknown transporter

26. UDP-D-glucose transport
   UDP-D-glucose [cytoplasm] <-> UDP-D-glucose [endoplasmic reticulum]
   MetaNetX MNXR105071
   Note: added after Gapfilling (PR #185); seed:rxn09353; unknown transporter

Genes: AQY2, AQY1

Subsystem: Transport [c, er]